Tryptophan metabolism in Lactobacillus johnsonii DPC 6026
Subsystem of Path2Models BMID000000142634, a genome-scale metabolic model of Lactobacillus johnsonii DPC 6026. It holds 1 reaction and 1 gene.
The model assigns no subsystems; reactions are grouped by the KEGG pathway of their KEGG reaction, so a group may be only a fragment of its pathway. Arrows are two-way because the pipeline did not curate directions.

1. Acetyl-CoA:acetyl-CoA C-acetyltransferase (MNXR341_i), EC 2.3.1.16, 2.3.1.9
   CoA + acetoacetyl-CoA(4-) <-> 2 acetyl-CoA(4-)  (intracellular)
   Genes: LJP_1348c